Lysine degradation in Lactiplantibacillus plantarum
Subsystem of Lactobacillus plantarum strain TMW 1.708 (Tjmoutinho/Lactobacillus), a genome-scale metabolic model of Lactiplantibacillus plantarum. It holds 3 reactions and 2 genes.
The model file names no subsystems; reactions are grouped by the subsystem or pathway that their identifiers have in BiGG, VMH, KEGG or MetaCyc, so a group may be only a fragment of its pathway.

- L-3-Aminobutyryl-CoA <-> NH3 + H+ + Crotonyl-CoA in the cytosol. L-3-Aminobutyryl-CoA ammonia-lyase (EC 4.3.1.14), encoded by 1590_._471_._peg_._2327.
- 2-Oxo-6-aminocaproate -> H2O + H+ + delta1-Piperideine-2-carboxylate in the cytosol. 6-Amino-2-oxohexanoate cyclation, no gene assigned.
- H2O + NADP + Lysopine <-> NADPH + Pyruvate + L-Lysine + H+ in the cytosol. N2-(D-1-carboxylethyl)-L-lysine:NADP+ oxidoreductase (L-lysine-forming) (EC 1.5.1.16), encoded by 1590_._471_._peg_._462.

Genes: 1590_._471_._peg_._2327, 1590_._471_._peg_._462